Exchange/demand reaction in Escherichia coli KTE121
Subsystem of AGORA2 Escherichia coli KTE121, a genome-scale metabolic model of Escherichia coli KTE121, version 2.01. It holds 583 reactions and 113 genes.

reaction | equation | compartment | EC | gene rule | PMID
Demand for ATP, Cytosolic | ATP + H2O -> ADP + H+ + phosphate | cytosol | - | - | -
DNA replication | -> DNA replication | cytosol | - | unknown gene and A1Y9_RS01410 and (A1Y9_RS21335 or WP_001295576.1) and A1Y9_RS11165 and unknown gene and A1Y9_RS06940 and (A1Y9_RS07455 or WP_000059111.1) and unknown gene and A1Y9_RS22330 and (A1Y9_RS15820 or WP_001281220.1) and unknown genes and A1Y9_RS06280 and (A1Y9_RS24125 or WP_000290834.1 or A1Y9_RS05565) and A1Y9_RS00670 and unknown gene and (A1Y9_RS07470 or WP_000072067.1) and unknown gene and A1Y9_RS14995 and A1Y9_RS02790 and (A1Y9_RS11000 or WP_000918827.1) and A1Y9_RS11240 and A1Y9_RS07460 | -
Protein biosynthesis | -> Protein biosynthesis | cytosol | - | A1Y9_RS11005 and A1Y9_RS10245 and A1Y9_RS09815 and A1Y9_RS19105 and (A1Y9_RS09920 or A1Y9_RS02280) and A1Y9_RS08230 and A1Y9_RS10435 and A1Y9_RS09825 and A1Y9_RS09840 and A1Y9_RS09870 and A1Y9_RS09875 and A1Y9_RS09845 and A1Y9_RS10440 and A1Y9_RS15055 and A1Y9_RS09865 and A1Y9_RS22380 and A1Y9_RS09810 and A1Y9_RS02770 and A1Y9_RS10545 and A1Y9_RS09860 and A1Y9_RS04870 and A1Y9_RS08225 and A1Y9_RS17705 and A1Y9_RS23280 and A1Y9_RS09590 and A1Y9_RS09885 and A1Y9_RS03560 and A1Y9_RS19115 and A1Y9_RS09850 and A1Y9_RS09880 and A1Y9_RS09910 and A1Y9_RS09905 and A1Y9_RS13760 and A1Y9_RS05950 and A1Y9_RS03570 and unknown gene and A1Y9_RS08625 and A1Y9_RS13505 and A1Y9_RS09775 and A1Y9_RS18085 and unknown gene and A1Y9_RS01130 and A1Y9_RS23110 and A1Y9_RS19110 and (A1Y9_RS06275 or A1Y9_RS02275) and A1Y9_RS00660 and A1Y9_RS07450 and A1Y9_RS04595 and A1Y9_RS14520 and A1Y9_RS05955 and A1Y9_RS16415 and (A1Y9_RS09980 or WP_000004443.1) and A1Y9_RS04865 and A1Y9_RS13775 and A1Y9_RS05945 and A1Y9_RS19500 and A1Y9_RS10240 and unknown gene and A1Y9_RS09945 and A1Y9_RS09855 and (A1Y9_RS12355 or A1Y9_RS05235) and A1Y9_RS19100 and A1Y9_RS09930 and A1Y9_RS09835 and unknown gene and A1Y9_RS09935 and A1Y9_RS09895 and A1Y9_RS02865 and A1Y9_RS09925 and A1Y9_RS09780 and A1Y9_RS09900 and A1Y9_RS09830 and A1Y9_RS09820 and A1Y9_RS19095 and A1Y9_RS09890 and A1Y9_RS04880 and A1Y9_RS08630 | -
RNA transcription | -> RNA transcription | cytosol | - | A1Y9_RS15360 and A1Y9_RS09940 and A1Y9_RS11050 and A1Y9_RS13770 and (A1Y9_RS07445 or WP_000239730.1) and (WP_001031055.1 or A1Y9_RS10525) and (WP_000437371.1 or A1Y9_RS10995) and A1Y9_RS05940 and A1Y9_RS14000 and unknown gene and A1Y9_RS05935 and unknown genes | -
Boundary reactions, cytosol, leaves the system: 4-Hydroxy-benzyl alcohol; 5-deoxyribose; 5-Methylthio-D-ribose; S-Adenosyl-4-methylthio-2-oxobutanoate; glycolaldehyde; Hydroquinone; Sodium; Biotin; 5-Deoxyadenosine; glycine betaine; KDO(2)-lipid IV(A) with laurate; [ThiS protein].
Boundary reactions, cytosol, both ways: 4,5-dihydroxy-2,3-pentanedione; Produced biomass; 5,6-Dimethylbenzimidazole; Sulfur; Thiocarboxy-[ThiS protein].
Boundary reactions, extracellular space, both ways: 1,5-Diaminopentane; 1-hydroxy S-ibuprofen; 1-hydroxy S-ibuprofen-glucuronide; 1-OH-midazolam-glucuronide; 1-OH-midazolam; 2-Dehydro-3-deoxy-D-gluconate; 2-Demethylmenaquinone 8; 2-hydroxy-atorvastatin-acid / ortho-hydroxy-atorvastatin acid; 2-hydroxy-atorvastatin-acyl-glucuronide; 2-hydroxy-atorvastatin-lactone / ortho-hydroxy-atorvastatin lactone; 2-hydroxy-atorvastatin-lactone-glucuronide; 2-hydroxy-S-ibuprofen; 2-hydroxy S-ibuprofen-glucuronide; 2-Oxobutanoate; 2-Hydroxycarbamazepine; 2-Hydroxy Carbamazepine Glucuronide; 2-Hydroxymetronidazole; 2-Hydroxymetronidazole Glucuronide; L-dopa; 3-hydroxy S-ibuprofen; 3-hydroxy S-ibuprofen-glucuronide; 3-methoxy-acetaminophen; 3-Hydroxycarbamazepine; 3-Hydroxy Carbamazepine Glucuronide; 3-Hydroxydesloratadine; 3-Hydroxydesloratadine Glucuronide; 3-Hydroxy N-Desethylamiodarone (3-Hydroxy_MDEA) (M8); 3-Hydroxy N-Desethylamiodarone Glucuronide (3-Hydroxy_MDEA_Glc) (M15); 3-Hydroxymorphinan; 3-Hydroxymorphinan O-Glucuronide; 4-Aminobutanoate; 4-Aminobenzoate; 4-Dehydroxytempol; 4-Dehydroxytempol 1-O-Glucuronide; 4-OH-midazolam-glucuronide; (4-hydroxyphenyl)acetaldehyde; 4-Hydroxydiclofenac; 4-Hydroxydiclofenac Glucuronide; 4-Hydroxybenzyl Ketoprofen; 4-Hydroxybenzyl Ketoprofen Glucuronide; 4-Hydroxy Levamisole (M1); 4-Hydroxy Levamisole Glucuronide; 4-Hydroxymethamphetamine; 4-Hydroxymethamphetamine Glucuronide; 4-Hydroxypropanolol; 4-Hydroxypropranolol Glucuronide; 4-Hydroxytriazolam; 4-Hydroxy Triazolam Glucuronide; 4-Hydroxyvoriconazole; 4-Hydroxyvoriconazole Glucuronide; 4-OH-midazolam; 5-Aminosalicylic Acid (Mesalamine); 5-Fluorouracil; 5-Methyltetrahydrofolate; 5-Hydroxy-Sulfapyridine; 5-Hydroxy-Sulfapyridine-O-Glucuronide; 5-hydroxy-fluvastatin; 5-hydroxy-fluvastatin-glucuronide; 6-beta-OH-gliclazide; 6-beta-OH-gliclazide-glucuronide; 6-hydroxy-fluvastatin; 6-hydroxy-fluvastatin-glucuronide; 7-Aminoclonazepam; 7-beta-OH-gliclazide; 7-beta-OH-gliclazide-glucuronide; 7-Dehydrochenodeoxycholate; 3alpha,12alpha-Dihydroxy-7-oxo-5beta-cholanate; 7-hydroxy-Efavirenz; 7-hydroxy-Efavirenz Glucuronide; 8,14-Dihydroxyefavirenz; 8,14-Dihydroxyefavirenz Glucuronide; 8-hydroxy-Efavirenz; 8-hydroxy-Efavirenz Glucuronide; chenodeoxycholate; L-cysteate(1-); N-Hydroxylated Phenacetin; N-Hydroxylated Phenacetin Glucuronide; R-6-Hydroxywarfarin; R-6-Hydroxywarfarin Glucuronate; R-7-Hydroxywarfarin; R-7-Hydroxy Warfarin Glucuronate; R-8-Hydroxywarfarin; R-8-Hydroxywarfarin Glucuronate; S-4-Hydroxywarfarin; S-4-Hydroxywarfarin Glucuronate; S-6-Hydroxywarfarin; S-6-Hydroxywarfarin Glucuronate; Acetate; N-Acetyl-5-Aminosalicylic Acid; Acetyl 4-Aminobenzoylglycine; Acetyl 4-Aminobenzoylglycine Glucuronide; Acetoacetate; Acetaldehyde; N-acetyl-D-glucosamine; N-Acetylisoniazid; acetaminophen/ paracetamol; Acetaminophen Glucuronide; Acetaminophen glucuronide; Adenosine; Adenosylcobalamin; 2-Oxoglutarate; D-alanine; L-alanine; L-alanyl-L-aspartate; L-alanyl-L-glutamine; L-alanyl-L-glutamate; L-alanylglycine; L-alanyl-L-histidine; L-alanyl-L-leucine; L-alanyl-L-threonine; Allantoin; 4-Hydroxyalprazolam; 4-Hydroxyalprazolam Glucuronide; Alpha-Hydroxyalprazolam; Alpha-Hydroxyalprazolam Glucuronide; Desmethylalfentanil (AM14); Desmethylalfentanil Glucuronide (AM14 Glucuronide); AM1c (cyclosporine); AM1c-glucuronide (cyclosporine); N-(4-Hydroxyphenyl)Propanamide (AM5); N-(4-Hydroxyphenyl)Propanamide Glucuronide (AM5 Glucuronide); Desmethylnoralfentanil (AM6); Desmethylnoralfentanil Glucuronide (AM6 Glucuronide); Amiodarone; Carboxylamiodarone (M12); Carboxylamiodarone Glucuronide (M19); Amiodarone Glucuronide (M16); 4-Aminobenzoylglycine; 4-Aminobenzoylglycine Glucuronide; Oxidation Product Of M3 M6; Amantadine M6 Glucuronide; 7-Amino Nitrozepam; L-arabinose; Arbutin; L-arginine; L-asparagine; arsenite; arsenate; L-aspartate; atorvastatin-acid; atorvastatin-acyl-glucuronide / G2; atorvastatin-ether-glucuronide -G1; atorvastatin-lactone; atorvastatin-lactone-ether-glucuronide / G3; (Bis-(P-Hydroxyphenyl)-Pyridyl-2-Methane; Bis-(P-Hydroxy-Phenyl)-Pyridyl-2-Methane Glucuronide; BILR 355; BILR M10; BILR M12; BILR M14.
Boundary reactions, extracellular space, both ways: BILR M15; BILR M16; BILR M7; Bosentan; Bosentan Glucuronide; Biotin; Butyrate; butanesulfonate; benzoate; Benzoic Acid Glucuronide; Benzamide; calcium(2+); S-carboxy ibuprofen; S-carboxy ibuprofen glucuronide; Cob(I)alamin; Cob(II)alamin; Carbamazepine; Carbamazepine Glucuronide; Cadmium; CD6168; CD6168 Glucuronide; cellobiose; L-cysteinylglycine; Chloramphenicol; Chloramphenicol 3-Glucuronide; Choline; Cholate; Citrate; Chloride; Celecoxib; Carboxycelecoxib; Carboxycelecoxib Glucuronide; Celecoxib Glucuronide; Clopidogrel Carboxylic Acid; Clopidogrel Acyl-Beta-D-Glucuronide; Carbon dioxide; Co2+; L-Carnitine; cerivastatin-M1; cerivastatin-M23; cytosine; crotonobetaine; Cu2+; cerivastatin-M1-glucuronide; cerivastatin-M23-glucuronide; Cyanate; Cytidine; Clonazepam; Deaminated Amiodarone (M5); Deaminated Amiodarone Glucuronide (M14); 2-deoxyadenosine; Diclofenac; Diclofenac Acyl Glucuronide; deoxycholic acid; Deoxycytidine; Di-N-Desethylamiodarone (DDEA); Di-N-Desethylamiodarone Glucuronide Conjugate (DDEA_Glc); Desmethylastemizole; Desmethylastemozole Glucuronide; Gemcitabine; 2,2-Difluorodeoxyuridine; glycochenodeoxycholate; Deoxyguanosine; 5,6-Dihydro-5-fluorouracil; 2,3-dihydroxicinnamic acid; 3-(2,3-Dihydroxyphenyl)propanoate; Digoxin; Digoxin 16-Glucuronide; Deoxyinosine; Deleobuvir; Deleobuvir Glucuronide; Dimethylamine; Dimethyl sulfide; Dimethyl sulfoxide; 5-O-Desmethyl Donepezil; 6-O-Desmethyldonepezil; Donepezil Metabolite M11; Donepezil Metabolite M12; Donepezil Metabolite M13; Donepezil Metabolite M14; Donepezil Metabolite M9; Etravarine Dihydroxylated (M4, M5, M6); Etravarine Dihydroxylated Glucuronide; Dihydroxyvoriconazole; Dihydroxyvoriconazole Glucuronide; Dopamine; 2-deoxy-D-ribose; Deoxyuridine; Dextrorphan; Dextrorphan O-Glucuronide; Efavirenz; Efavirenz Glucuronide; Eltrombopag; Eltrombopag Glucuronide (M2); Eltrombopag M3 (Glucuronide Conjugate); Eltrombopag M4 (Glucuronide Conjugate); Estradiol c; 17beta-estradiol 3-glucosiduronic acid; Estriol c; 16-Glucuronide-estriol; Estrone cytosol; estrone 3-glucosiduronic acid; Ethanolamine; ethanesulfonate; Ethanol; Ezetimibe; Ezetimibe Glucuronide; formaldehyde; 5-Fluorocytosine; Fe2+; Fe3+; Ferrichrome; Folate; Formate; D-Fructose; D-Fructuronate; L-Fucose 1-phosphate; Fumarate; fluvastatin; fluvstatin-glucuronide; des-isopropyl-dihydro-fluvastatin-tetranor; des-isopropyl-dihydro-fluvastatin-tetranor-glucuronide; D-Glucose 6-phosphate; D-Galactose; D-Galactarate; D-Galactonate; galactitol; D-Galacturonate; D-Glucosamine; gamma-butyrobetaine; glycocholate; glucuronide-conjugate of 3-methoxy-acetaminophen; D-glucose; D-gluconate; D-glucarate(2-); D-glucuronate; L-glutamine; Galantamine; Galantamine Glucuronide; L-glutamate; Glycine; Glycyl-L-asparagine; Glycyl-L-aspartate; glycine betaine; Glycerol; Glycerol 3-phosphate; glycolate; Gly-Cys; Glycyl-L-glutamine; Glycyl-L-glutamate.
Boundary reactions, extracellular space, both ways: Glycylleucine; Glycyl-L-methionine; Glycylphenylalanine; Glycylproline; Glycyl-L-tyrosine; Gemfibrozil; Gemfibrozil 1-O-Beta-Glucuronide; Gemfibrozil M1 (4-Ring Hydroxylated Metabolite); Gemfibrozil M2 (Benzyl Alcohol Metabolite); Gemfibrozil M3 (Benzoic Acid Metabolite); M3 Glucuronide; M2 Glucuronide; M1 Glucuronide; Guanosine; glucuronide-thiomethyl-acetaminophen conjugate; proton; Hydrogen; Water; Hexadecanoate (n-C16:0); hexanesulfonate; Hg2+; L-histidine; Hesperetin; Hesperetin 3,7-Diglucuronide; Hesperetin 3-O-Glucuronide (Aglycone Of Hesperidin); Hesperetin 3-O-Sulfate; Hesperetin 3-O-Glucuronide 7-Sulfate; Hesperetin 7-O-Glucuronide (Aglycone Of Hesperidin); Hesperetin 7-O-Sulfate; Hesperetin 7-O-Glucuronide 3-Sulfate; Hypoxanthine; ibuprofen-S; ibuprofen acyl glucuronide; L-Idonate; L-isoleucine; Indomethacin; Indomethacin Glucuronide; indole-3-acetate; Indole; Inosine; Indinavir; Indanyl Glucuronide M1; Isethionic acid; Isoniazid; Isosorbide 5-Mononitrate; Isosorbide 5-Mononitrate 2-Beta-D-Glucuronide; potassium; Ketoprofen (2-(3-Benzoylphenyl)Propionic Acid); Ketoprofen Glucuronide; D-lactate; L-lactate; Lactulose; Lactose; L-leucine; Losartan-E3174/ losartan-M6; Losartan; Losartan-N1-glucuronide; Losartan-M4 (glucuronide derivative); Losartan-N2-glucuronide / Losartan-M7; L-lysine; L-malate; Maltose; Maltohexaose; maltotriose; D-Mannose; D-Mannose 6-phosphate; mannotriose (beta-1,4); Midazolam; Midazolam Glucuronide; Midazolam-Glucuronide; Melibiose; methanol; D-Methionine; L-methionine; L-methionyl-L-alanine; L-methionine-R-sulfoxide; L-Methionine Sulfoxide; magnesium; Misonidazole; Misonidazole Glucuronide; Mn2+; D-Mannitol; 3-(n-Morpholino)Propanesulfonic Acid; Menaquinone 7; Menaquinone 8; Morphine; Morphine 3-Glucuronide; Morphine 6-Glucuronide; methanesulfonate; Metronidazole; Metronidazole Beta-D-Glucuronide; Sodium; Nicotinate; Nicotinamide; Nitrosochloramphenicol; Ammonium; NMN; Nitrite; Nitrate; Nisoldipine (M5); Nisoldipine (M5) Glucuronide; Norverapamil; Norverapamil Glucuronide; Nitrazepam, Benzalin, Neozepam; O2; octadecanoate (n-C18:0); O-Desmethylepigalantamine; O-Desmethylepigalantamine Glucuronide; O-Desmethylgalantamine; O-Desmethylgalantamine Glucuronide; Etravarine Monohydroxylated (M1, M2, M3); Etravarine Monohydroxylated Glucuronide (M7); P-Hydroxyphenobarbital; Phenobarbital O-Glucuronide; Ornithine; oxalate(2-); phenylacetate; Lead; p-Cresol; L-phenylalanine; Protoheme; p-hydroxyphenylpropionic acid; 3-(3-Hydroxyphenyl)Propionate Glucuronide; Phenacetin Glucuronide; hydrogenphosphate; Pimelate; (R)-Pantothenate; Propionate; Diphosphate; Phenylpropanoate; L-proline; Probenecid; Probenecid Acyl Beta-D-Glucuronide; Prontosil; Prontosil Glucuronide; Propranolol; Propranolol Glucuronide; Paroxetine Mi; Paroxetine Mii; Paroxetine Mii Glucuronide; Paroxetine Mi Glucuronide; Putrescine; pitavastatin; pitavastatin-glucuronide; pravastatin; pravastatin glucuronide; Pyridoxamine; Pyridoxal; Pyridoxine; R406.
Boundary reactions, extracellular space, both ways: Lactam N-Glucuronide Of R406; R529; Glucuronide R529; R788 (Fostamatinib); Regorafenib; regorafenib-N-ß-glucuronide; Repaglinide; Repaglinide Acyl-Beta-D-Glucuronide; D-ribose; Riboflavin; L-Rhamnose; SKF 104557 (N-Despropyl Ropinirole); SKF 104557 Carbamyl Glucuronide; SKF 96990; SKF 96990 Glucuronide; Hydroxy Ropinirole; SKF 89124 Glucuronide; rosuvastatin; rosuvastatin-glucuronide; Salicin; Sb-611855 (Intermediate Of M3); Sb_Y (Intermediate Of M4); D-glucitol; SCH 488128; SCH 57871; SCH 57871 Glucuronide; selenate; selenite; D-serine; L-serine; Nw 1689 (N-Dealkylated Safinamide); Nw 1689 Acyl Glucuronide; Sulfathiazole; Sulfathiazole Glucuronide; Siroheme; simvastatin-acyl-glucuronide; 2-Sulfamoylacetylphenol; 2-Sulfamoylacetylphenol Glucuronide; simvastatin dihydroxy acid form; SN-38; SN38 glucuronide; sulfate; Spermidine; Sulfinpyrazone; Sulfinpyrazone Glucuronide; Sulfinpyrazone Sulfone; Sulfinpyrazone Sulfone Glucuronide; Sitagliptin; Sitagliptin M3 (Ether Glucuronide Conjugate Of A Hydroxylated Derivative); Sitagliptin M4 (N-Carbomyl Glucuronide Conjugate); Succinate; Sucrose; sulfoacetate; D-Tagaturonate; N-(2-Methyl-3-Chlorophenyl)-Anthranilic Acid; Taurine; taurocholate; taurochenodeoxycholate; Taurodeoxycholic acid; Troglitazone; Troglitazone Glucuronide; 5,6,7,8-Tetrahydrofolate; Thiamin; L-threonine; thiomethyl-sulphoxide-conjugate-acetaminophen; Thymidine; Tolfenamic Acid; Tolfenamic Acid 1A; Tolfenamic Acid 1B; Tolfenamic Acid 1X; Tolfenamic Acid 2; Tolfenamic Acid 2A; Tolfenamic Acid 3; Tolfenamic Acid 4; N-(2-Hydroxymethyl-3-Chlorophenyl)-Anthranilic Acid; N-(2-Hydroxymethyl-3-Chloro-4-Hydroxyphenyl)-Anthranilic Acid; N-(2-Formyl-3-Chlorophenyl) Anthranilic Acid; N-(2-Methyl-3- Chloro-4-Hydroxyphenyl)-Anthranilic Acid; Tolfenamic Acid M4A; N-(2-Methyl-3-Chloro-5-Hydroxyphenyl)-Anthranilic Acid; Tolfenamic Acid M5A; Tolfenamic Acid M5B; N-(2-Carboxy-3-Chlorophenyl)-Anthranilic Acid; N-(2-Methyl-3-Chloro-4-Metoxyphenyl)-Anthranilic Acid; Telmisartan; Telmisartan Glucuronide; trimethylamine; thiomethyl-conjugate-acetaminophen; Trimethylamine N-oxide; Tolcapone; Tolcapone N-Acetyl Amino Metabolite; Tolcapone N-Acetyl Amino Glucuronide; Tolcapone Amine Derivative; Tolcapone Amine Glucuronide; Tolcapone 3-Beta-D-Glucuronide; Tempol 1-O-Glucuronide And 4-O-Glucoside; Tempol 4-O-Glucoside; Tempol 4-O-Glucuronide; Tempol Hydroxylamine; Trehalose; L-tryptophan; thiomethyl-sulphoxide-acetaminophen-glucuronide; thiosulfate(2-); tetradecanoate (n-C14:0); L-tyrosine; uracil; Uridine; L-valine; Xanthine; xanthosine; aldehydo-D-xylose; Zinc.